Metabolic pathways - Campylobacter lanienae (part 3 of 5)
KEGG pathway clx01100
Organism: Campylobacter lanienae (Prokaryotes > Bacteria > Campylobacterota > Campylobacter)
Projected from a reference pathway through KEGG orthologs, so not all of it need apply to this organism.

## Citrate cycle (TCA cycle, Krebs cycle) (module M00009, partly present)
(10) (S)-Malate <=> Oxaloacetate. (S)-Malate + NAD+ <=> Oxaloacetate + NADH + H+ (R00342, EC 1.1.1.37). Catalysed by malate dehydrogenase: mdh (CLAN_0850). Alternatively: (S)-Malate + Quinone <=> Oxaloacetate + Hydroquinone (R00361, EC 1.1.5.4). Catalysed by malate dehydrogenase (quinone): mqo (CLAN_0419).

## De novo purine biosynthesis, PRPP + glutamine => IMP (module M00048, partly present)
(1) 5-Phospho-alpha-D-ribose 1-diphosphate + L-Glutamine <=> 5-Phosphoribosylamine. 5-Phosphoribosylamine + Diphosphate + L-Glutamate <=> L-Glutamine + 5-Phospho-alpha-D-ribose 1-diphosphate + H2O (R01072, EC 2.4.2.14). Catalysed by amidophosphoribosyltransferase: purF (CLAN_1341).
(2) 5-Phosphoribosylamine <=> 5'-Phosphoribosylglycinamide. ATP + 5-Phosphoribosylamine + Glycine <=> ADP + Orthophosphate + 5'-Phosphoribosylglycinamide (R04144, EC 6.3.4.13). Catalysed by phosphoribosylamine---glycine ligase: purD (CLAN_0604).
(3) 5'-Phosphoribosylglycinamide <=> 5'-Phosphoribosyl-N-formylglycinamide. 10-Formyltetrahydrofolate + 5'-Phosphoribosylglycinamide <=> Tetrahydrofolate + 5'-Phosphoribosyl-N-formylglycinamide (R04325, EC 2.1.2.2). Catalysed by phosphoribosylglycinamide formyltransferase 1: purN (CLAN_0102).
(4) 5'-Phosphoribosyl-N-formylglycinamide <=> 2-(Formamido)-N1-(5'-phosphoribosyl)acetamidine. ATP + 5'-Phosphoribosyl-N-formylglycinamide + L-Glutamine + H2O <=> ADP + Orthophosphate + 2-(Formamido)-N1-(5'-phosphoribosyl)acetamidine + L-Glutamate (R04463, EC 6.3.5.3). Catalysed by phosphoribosylformylglycinamidine synthase subunit PurS: purS (CLAN_0863); phosphoribosylformylglycinamidine synthase subunit PurQ / glutaminase: purQ (CLAN_0864); phosphoribosylformylglycinamidine synthase subunit PurL: purL (CLAN_0399).
(5) 2-(Formamido)-N1-(5'-phosphoribosyl)acetamidine <=> Aminoimidazole ribotide. ATP + 2-(Formamido)-N1-(5'-phosphoribosyl)acetamidine <=> ADP + Orthophosphate + Aminoimidazole ribotide (R04208, EC 6.3.3.1). Catalysed by phosphoribosylformylglycinamidine cyclo-ligase: purM (CLAN_0031).
(6) Aminoimidazole ribotide <=> 5-Carboxyamino-1-(5-phospho-D-ribosyl)imidazole. Reaction R07404. No gene is listed for this step.
(7) 5-Carboxyamino-1-(5-phospho-D-ribosyl)imidazole <=> 1-(5-Phospho-D-ribosyl)-5-amino-4-imidazolecarboxylate (R07405, EC 5.4.99.18). Catalysed by 5-(carboxyamino)imidazole ribonucleotide mutase: purE (CLAN_0834).
(8) 1-(5-Phospho-D-ribosyl)-5-amino-4-imidazolecarboxylate <=> 1-(5'-Phosphoribosyl)-5-amino-4-(N-succinocarboxamide)-imidazole. ATP + 1-(5-Phospho-D-ribosyl)-5-amino-4-imidazolecarboxylate + L-Aspartate <=> ADP + Orthophosphate + 1-(5'-Phosphoribosyl)-5-amino-4-(N-succinocarboxamide)-imidazole (R04591, EC 6.3.2.6). Catalysed by phosphoribosylaminoimidazole-succinocarboxamide synthase: purC (CLAN_0862).
(9) 1-(5'-Phosphoribosyl)-5-amino-4-(N-succinocarboxamide)-imidazole <=> 1-(5'-Phosphoribosyl)-5-amino-4-imidazolecarboxamide. 1-(5'-Phosphoribosyl)-5-amino-4-(N-succinocarboxamide)-imidazole <=> Fumarate + 1-(5'-Phosphoribosyl)-5-amino-4-imidazolecarboxamide (R04559, EC 4.3.2.2). Catalysed by adenylosuccinate lyase: purB.
(10) 1-(5'-Phosphoribosyl)-5-amino-4-imidazolecarboxamide <=> 1-(5'-Phosphoribosyl)-5-formamido-4-imidazolecarboxamide. 10-Formyltetrahydrofolate + 1-(5'-Phosphoribosyl)-5-amino-4-imidazolecarboxamide <=> Tetrahydrofolate + 1-(5'-Phosphoribosyl)-5-formamido-4-imidazolecarboxamide (R04560, EC 2.1.2.3). Catalysed by phosphoribosylaminoimidazolecarboxamide formyltransferase / IMP cyclohydrolase: purH (CLAN_0400).
(11) 1-(5'-Phosphoribosyl)-5-formamido-4-imidazolecarboxamide <=> IMP. IMP + H2O <=> 1-(5'-Phosphoribosyl)-5-formamido-4-imidazolecarboxamide (R01127, EC 3.5.4.10). Catalysed by phosphoribosylaminoimidazolecarboxamide formyltransferase / IMP cyclohydrolase: purH.

## Reductive citrate cycle (Arnon-Buchanan cycle) (module M00173, partly present)
(1) Acetyl-CoA <=> Pyruvate. 2 Reduced ferredoxin + Acetyl-CoA + CO2 + 2 H+ <=> 2 Oxidized ferredoxin + Pyruvate + CoA (R01196, EC 1.2.7.1, 1.2.7.11). Catalysed by 2-oxoglutarate/2-oxoacid ferredoxin oxidoreductase subunit alpha: oorA; 2-oxoglutarate/2-oxoacid ferredoxin oxidoreductase subunit beta: oorB; pyruvate-ferredoxin/flavodoxin oxidoreductase: por (CLAN_1290). Alternatively: Pyruvate + CoA + Oxidized flavodoxin <=> Acetyl-CoA + CO2 + Reduced flavodoxin (R10866, EC 1.2.8.1). Catalysed by pyruvate-ferredoxin/flavodoxin oxidoreductase: por.
(2) Pyruvate <=> Phosphoenolpyruvate. Reaction R00199 or R00206. No gene is listed for this step.
(3) Phosphoenolpyruvate <=> Oxaloacetate. Reaction R00345. No gene is listed for this step.
- Alternative to steps 2-3: Pyruvate <=> Oxaloacetate. ATP + Pyruvate + HCO3- <=> ADP + Orthophosphate + Oxaloacetate (R00344, EC 6.4.1.1). Catalysed by pyruvate carboxylase subunit A: pycA (CLAN_1036); pyruvate carboxylase subunit B: pycB (CLAN_1120).
(4) Oxaloacetate <=> (S)-Malate. Reaction R00342 (mdh), as in step 10 of module M00009.
(5) (S)-Malate <=> Fumarate. Reaction R01082 (fumC), as in step 9 of module M00009.
(6) Fumarate <=> Succinate. Reaction R02164 (frdA, frdB, frdC), as in step 8 of module M00009.
(7) Succinate <=> Succinyl-CoA. Reaction R00405. No gene is listed for this step.
(8) Succinyl-CoA <=> 2-Oxoglutarate. Reaction R01197 (oorA, oorB, oorD, oorC), as in the alternative to steps 4-5 of module M00009.
(9) 2-Oxoglutarate <=> Isocitrate. Reaction R00267 (icd), as in step 3 of module M00010.
(10) Isocitrate <=> cis-Aconitate. Reaction R01900 (acnB), as in step 2 of module M00010.
(11) cis-Aconitate <=> Citrate. Reaction R01325 (acnB), as in step 2 of module M00010.
(12) Citrate <=> (3S)-Citryl-CoA. Reaction R01322. No gene is listed for this step.
(13) (3S)-Citryl-CoA <=> Oxaloacetate + Acetyl-CoA. Reaction R00354. No gene is listed for this step.

## Tetrahydrofolate biosynthesis, GTP => THF (module M00126, partly present)
(1) GTP <=> Formamidopyrimidine nucleoside triphosphate. Reaction R00428 (folE, CLAN_0831), as in step 1 of module M00988.
(2) Formamidopyrimidine nucleoside triphosphate <=> 2,5-Diaminopyrimidine nucleoside triphosphate. Reaction R05046 (folE, CLAN_0831), as in step 2 of module M00988.
(3) 2,5-Diaminopyrimidine nucleoside triphosphate <=> 2,5-Diamino-6-(5'-triphosphoryl-3',4'-trihydroxy-2'-oxopentyl)-amino-4-oxopyrimidine. Reaction R05048 (folE, CLAN_0831), as in step 3 of module M00988.
(4) 2,5-Diamino-6-(5'-triphosphoryl-3',4'-trihydroxy-2'-oxopentyl)-amino-4-oxopyrimidine <=> 7,8-Dihydroneopterin 3'-triphosphate. Reaction R04639 (folE, CLAN_0831), as in step 4 of module M00988.
(5) 7,8-Dihydroneopterin 3'-triphosphate <=> Dihydroneopterin phosphate. Reaction R04638. No gene is listed for this step.
(6) Dihydroneopterin phosphate <=> 7,8-Dihydroneopterin. Reaction R04621. No gene is listed for this step.
(7) 7,8-Dihydroneopterin <=> 6-(Hydroxymethyl)-7,8-dihydropterin. 7,8-Dihydroneopterin <=> Glycolaldehyde + 6-(Hydroxymethyl)-7,8-dihydropterin (R03504, EC 4.1.2.25). Catalysed by 7,8-dihydroneopterin aldolase/epimerase/oxygenase: folB (CLAN_1360).
(8) 6-(Hydroxymethyl)-7,8-dihydropterin <=> 6-Hydroxymethyl-7,8-dihydropterin diphosphate. ATP + 6-(Hydroxymethyl)-7,8-dihydropterin <=> AMP + 6-Hydroxymethyl-7,8-dihydropterin diphosphate (R03503, EC 2.7.6.3). Catalysed by 2-amino-4-hydroxy-6-hydroxymethyldihydropteridine diphosphokinase: folK (CLAN_1254).
(9) From the product of step 7: 6-(Hydroxymethyl)-7,8-dihydropterin <=> Dihydropteroate. 6-(Hydroxymethyl)-7,8-dihydropterin + 4-Aminobenzoate <=> Dihydropteroate + H2O (R03066, EC 2.5.1.15). Catalysed by dihydropteroate synthase: folP (CLAN_0874).
(10) From the product of step 8: 6-Hydroxymethyl-7,8-dihydropterin diphosphate <=> Dihydropteroate. 6-Hydroxymethyl-7,8-dihydropterin diphosphate + 4-Aminobenzoate <=> Diphosphate + Dihydropteroate (R03067, EC 2.5.1.15). Catalysed by dihydropteroate synthase: folP.
(11) Dihydropteroate <=> Dihydrofolate. ATP + Dihydropteroate + L-Glutamate <=> ADP + Orthophosphate + Dihydrofolate (R02237, EC 6.3.2.12, 6.3.2.17). Catalysed by dihydrofolate synthase / folylpolyglutamate synthase: folC (CLAN_0565).
(12) Dihydrofolate <=> Tetrahydrofolate. Reaction R00936 or R00939. No gene is listed for this step.

## KDO2-lipid A biosynthesis, Raetz pathway, LpxL-LpxM type (module M00060, partly present)
(1) UDP-N-acetyl-alpha-D-glucosamine <=> UDP-3-O-(3-hydroxytetradecanoyl)-N-acetylglucosamine. (3R)-3-Hydroxytetradecanoyl-[acyl-carrier protein] + UDP-N-acetyl-alpha-D-glucosamine <=> Acyl-carrier protein + UDP-3-O-(3-hydroxytetradecanoyl)-N-acetylglucosamine (R04567, EC 2.3.1.129). Catalysed by UDP-N-acetylglucosamine acyltransferase: lpxA (CLAN_0205).
(2) UDP-3-O-(3-hydroxytetradecanoyl)-N-acetylglucosamine <=> UDP-3-O-(3-hydroxytetradecanoyl)-D-glucosamine. UDP-3-O-(3-hydroxytetradecanoyl)-N-acetylglucosamine + H2O <=> UDP-3-O-(3-hydroxytetradecanoyl)-D-glucosamine + Acetate (R04587, EC 3.5.1.108). Catalysed by UDP-3-O-[3-hydroxymyristoyl] N-acetylglucosamine deacetylase: lpxC (CLAN_1353).
(3) UDP-3-O-(3-hydroxytetradecanoyl)-D-glucosamine <=> UDP-2,3-bis(3-hydroxytetradecanoyl)glucosamine. UDP-3-O-(3-hydroxytetradecanoyl)-D-glucosamine + (3R)-3-Hydroxytetradecanoyl-[acyl-carrier protein] <=> UDP-2,3-bis(3-hydroxytetradecanoyl)glucosamine + Acyl-carrier protein (R04550, EC 2.3.1.191). Catalysed by UDP-3-O-[3-hydroxymyristoyl] glucosamine N-acyltransferase: lpxD (CLAN_0807).
(4) UDP-2,3-bis(3-hydroxytetradecanoyl)glucosamine <=> Lipid X. UDP-2,3-bis(3-hydroxytetradecanoyl)glucosamine + H2O <=> UMP + Lipid X (R04549, EC 3.6.1.54). Catalysed by UDP-2,3-diacylglucosamine hydrolase: lpxH (CLAN_0224).
(5) UDP-2,3-bis(3-hydroxytetradecanoyl)glucosamine + Lipid X <=> Lipid A disaccharide. UDP-2,3-bis(3-hydroxytetradecanoyl)glucosamine + Lipid X <=> UDP + Lipid A disaccharide (R04606, EC 2.4.1.182). Catalysed by lipid-A-disaccharide synthase: lpxB (CLAN_0221).
(6) Lipid A disaccharide <=> 2,3,2'3'-Tetrakis(3-hydroxytetradecanoyl)-D-glucosaminyl-1,6-beta-D-glucosamine 1,4'-bisphosphate. ATP + Lipid A disaccharide <=> ADP + 2,3,2'3'-Tetrakis(3-hydroxytetradecanoyl)-D-glucosaminyl-1,6-beta-D-glucosamine 1,4'-bisphosphate (R04657, EC 2.7.1.130). Catalysed by tetraacyldisaccharide 4'-kinase: lpxK (CLAN_0751).
(7) 2,3,2'3'-Tetrakis(3-hydroxytetradecanoyl)-D-glucosaminyl-1,6-beta-D-glucosamine 1,4'-bisphosphate <=> 3-Deoxy-D-manno-octulosonyl-lipid IV(A). 2,3,2'3'-Tetrakis(3-hydroxytetradecanoyl)-D-glucosaminyl-1,6-beta-D-glucosamine 1,4'-bisphosphate + CMP-3-deoxy-D-manno-octulosonate <=> 3-Deoxy-D-manno-octulosonyl-lipid IV(A) + CMP (R04658, EC 2.4.99.12). Catalysed by 3-deoxy-D-manno-octulosonic-acid transferase: kdtA (CLAN_0829).
(8) 3-Deoxy-D-manno-octulosonyl-lipid IV(A) <=> KDO2-lipid IVA. 3-Deoxy-D-manno-octulosonyl-lipid IV(A) + CMP-3-deoxy-D-manno-octulosonate <=> KDO2-lipid IVA + CMP (R05074, EC 2.4.99.13). Catalysed by 3-deoxy-D-manno-octulosonic-acid transferase: kdtA.
(9) KDO2-lipid IVA <=> Lauroyl-KDO2-lipid IV(A). Dodecanoyl-[acyl-carrier protein] + KDO2-lipid IVA <=> Lauroyl-KDO2-lipid IV(A) + Acyl-carrier protein (R05146, EC 2.3.1.241). Catalysed by Kdo2-lipid IVA lauroyltransferase/acyltransferase: waaM (CLAN_0188).
(10) Lauroyl-KDO2-lipid IV(A) <=> KDO2-lipid A. Reaction R05075. No gene is listed for this step.

## Riboflavin biosynthesis, plants and bacteria, GTP => riboflavin/FMN/FAD (module M00125, partly present)
(1) GTP <=> 2,5-Diamino-6-(5-phospho-D-ribosylamino)pyrimidin-4(3H)-one. GTP + 4 H2O <=> Formate + 2,5-Diamino-6-(5-phospho-D-ribosylamino)pyrimidin-4(3H)-one + 2 Orthophosphate (R00425, EC 3.5.4.25). Catalysed by GTP cyclohydrolase II: ribA (CLAN_0020); 3,4-dihydroxy 2-butanone 4-phosphate synthase / GTP cyclohydrolase II: ribAB (CLAN_0827).
(2) 2,5-Diamino-6-(5-phospho-D-ribosylamino)pyrimidin-4(3H)-one <=> 5-Amino-6-(5'-phosphoribosylamino)uracil. 2,5-Diamino-6-(5-phospho-D-ribosylamino)pyrimidin-4(3H)-one + H2O <=> 5-Amino-6-(5'-phosphoribosylamino)uracil + Ammonia (R03459, EC 3.5.4.26). Catalysed by diaminohydroxyphosphoribosylaminopyrimidine deaminase / 5-amino-6-(5-phosphoribosylamino)uracil reductase: ribD (CLAN_1346).
(3) 5-Amino-6-(5'-phosphoribosylamino)uracil <=> 5-Amino-6-(5'-phospho-D-ribitylamino)uracil. 5-Amino-6-(5'-phospho-D-ribitylamino)uracil + NADP+ <=> 5-Amino-6-(5'-phosphoribosylamino)uracil + NADPH + H+ (R03458, EC 1.1.1.193). Catalysed by diaminohydroxyphosphoribosylaminopyrimidine deaminase / 5-amino-6-(5-phosphoribosylamino)uracil reductase: ribD.
(4) 5-Amino-6-(5'-phospho-D-ribitylamino)uracil <=> 5-Amino-6-(1-D-ribitylamino)uracil. Reaction R07280. No gene is listed for this step.
(5) New starting compound: D-Ribulose 5-phosphate <=> L-3,4-Dihydroxybutan-2-one 4-phosphate. D-Ribulose 5-phosphate <=> L-3,4-Dihydroxybutan-2-one 4-phosphate + Formate (R07281, EC 4.1.99.12). Catalysed by 3,4-dihydroxy 2-butanone 4-phosphate synthase / GTP cyclohydrolase II: ribAB.
(6) 5-Amino-6-(1-D-ribitylamino)uracil + L-3,4-Dihydroxybutan-2-one 4-phosphate <=> 6,7-Dimethyl-8-(D-ribityl)lumazine. 5-Amino-6-(1-D-ribitylamino)uracil + L-3,4-Dihydroxybutan-2-one 4-phosphate <=> 6,7-Dimethyl-8-(D-ribityl)lumazine + 2 H2O + Orthophosphate (R04457, EC 2.5.1.78). Catalysed by 6,7-dimethyl-8-ribityllumazine synthase: ribH (CLAN_1284).
(7) 6,7-Dimethyl-8-(D-ribityl)lumazine <=> Riboflavin. 2 6,7-Dimethyl-8-(D-ribityl)lumazine <=> Riboflavin + 5-Amino-6-(1-D-ribitylamino)uracil (R00066, EC 2.5.1.9). Catalysed by riboflavin synthase: ribE (CLAN_0282).
(8) Riboflavin <=> FMN. ATP + Riboflavin <=> ADP + FMN (R00549, EC 2.7.1.26). Catalysed by riboflavin kinase / FMN adenylyltransferase: ribF (CLAN_0871).
(9) FMN <=> FAD. ATP + FMN <=> Diphosphate + FAD (R00161, EC 2.7.7.2). Catalysed by riboflavin kinase / FMN adenylyltransferase: ribF.

## Glycolysis (Embden-Meyerhof pathway), glucose => pyruvate (module M00001, partly present)
(1) alpha-D-Glucose <=> alpha-D-Glucose 6-phosphate. Reaction R01786 or R02189 or R09085. No gene is listed for this step.
(2) alpha-D-Glucose 6-phosphate <=> D-Fructose 6-phosphate (R13199, EC 5.3.1.9). Catalysed by glucose-6-phosphate isomerase: pgi (CLAN_0641).
(3) D-Fructose 6-phosphate <=> D-Fructose 1,6-bisphosphate. Reaction R00756 or R05805. No gene is listed for this step.
(4) D-Fructose 1,6-bisphosphate <=> Glycerone phosphate + D-Glyceraldehyde 3-phosphate. Reaction R01068 (fbaA), as in step 7 of module M00003.
(5) Glycerone phosphate <=> D-Glyceraldehyde 3-phosphate. Reaction R01015 (tpiA), as in step 6 of module M00003.
(6) D-Glyceraldehyde 3-phosphate <=> 3-Phospho-D-glyceroyl phosphate. Reaction R01061 (gapA), as in step 5 of module M00003.
(7) 3-Phospho-D-glyceroyl phosphate <=> 3-Phospho-D-glycerate. Reaction R01512 (pgk), as in step 4 of module M00003.
(8) 3-Phospho-D-glycerate <=> 2-Phospho-D-glycerate. Reaction R01518 (pgm), as in step 3 of module M00003.
(9) 2-Phospho-D-glycerate <=> Phosphoenolpyruvate. Reaction R00658 (eno), as in step 2 of module M00003.
(10) Phosphoenolpyruvate <=> Pyruvate. ATP + Pyruvate <=> ADP + Phosphoenolpyruvate (R00200, EC 2.7.1.40). Catalysed by pyruvate kinase: pykF (CLAN_0420).

## C5 isoprenoid biosynthesis, non-mevalonate pathway (module M00096, partly present)
(1) D-Glyceraldehyde 3-phosphate + Pyruvate <=> 1-Deoxy-D-xylulose 5-phosphate. Pyruvate + D-Glyceraldehyde 3-phosphate <=> 1-Deoxy-D-xylulose 5-phosphate + CO2 (R05636, EC 2.2.1.7). Catalysed by 1-deoxy-D-xylulose-5-phosphate synthase: dxs (CLAN_0342).
(2) 1-Deoxy-D-xylulose 5-phosphate <=> 2-C-Methyl-D-erythritol 4-phosphate. 2-C-Methyl-D-erythritol 4-phosphate + NADP+ <=> 1-Deoxy-D-xylulose 5-phosphate + NADPH + H+ (R05688, EC 1.1.1.267). Catalysed by 1-deoxy-D-xylulose-5-phosphate reductoisomerase: dxr (CLAN_1385).
(3) 2-C-Methyl-D-erythritol 4-phosphate <=> 4-(Cytidine 5'-diphospho)-2-C-methyl-D-erythritol. 2-C-Methyl-D-erythritol 4-phosphate + CTP <=> 4-(Cytidine 5'-diphospho)-2-C-methyl-D-erythritol + Diphosphate (R05633, EC 2.7.7.60). Catalysed by 2-C-methyl-D-erythritol 4-phosphate cytidylyltransferase: ispD (CLAN_0125); 2-C-methyl-D-erythritol 4-phosphate cytidylyltransferase / 2-C-methyl-D-erythritol 2,4-cyclodiphosphate synthase: ispDF (CLAN_1607).
(4) 4-(Cytidine 5'-diphospho)-2-C-methyl-D-erythritol <=> 2-Phospho-4-(cytidine 5'-diphospho)-2-C-methyl-D-erythritol. 4-(Cytidine 5'-diphospho)-2-C-methyl-D-erythritol + ATP <=> 2-Phospho-4-(cytidine 5'-diphospho)-2-C-methyl-D-erythritol + ADP (R05634, EC 2.7.1.148). Catalysed by 4-diphosphocytidyl-2-C-methyl-D-erythritol kinase: ispE (CLAN_0822).
(5) 2-Phospho-4-(cytidine 5'-diphospho)-2-C-methyl-D-erythritol <=> 2-C-Methyl-D-erythritol 2,4-cyclodiphosphate. 2-Phospho-4-(cytidine 5'-diphospho)-2-C-methyl-D-erythritol <=> 2-C-Methyl-D-erythritol 2,4-cyclodiphosphate + CMP (R05637, EC 4.6.1.12). Catalysed by 2-C-methyl-D-erythritol 4-phosphate cytidylyltransferase / 2-C-methyl-D-erythritol 2,4-cyclodiphosphate synthase: ispDF.
(6) 2-C-Methyl-D-erythritol 2,4-cyclodiphosphate <=> 1-Hydroxy-2-methyl-2-butenyl 4-diphosphate. 2-C-Methyl-D-erythritol 2,4-cyclodiphosphate + 2 Reduced ferredoxin <=> 1-Hydroxy-2-methyl-2-butenyl 4-diphosphate + H2O + 2 Oxidized ferredoxin (R08689, EC 1.17.7.1). Catalysed by (E)-4-hydroxy-3-methylbut-2-enyl-diphosphate synthase: ispG (CLAN_1016). Alternatively: 1-Hydroxy-2-methyl-2-butenyl 4-diphosphate + H2O + Oxidized flavodoxin <=> 2-C-Methyl-D-erythritol 2,4-cyclodiphosphate + Reduced flavodoxin (R10859, EC 1.17.7.3). Catalysed by (E)-4-hydroxy-3-methylbut-2-enyl-diphosphate synthase: ispG.
(7) 1-Hydroxy-2-methyl-2-butenyl 4-diphosphate <=> Isopentenyl diphosphate. 1-Hydroxy-2-methyl-2-butenyl 4-diphosphate + 2 Reduced ferredoxin + 2 H+ <=> Isopentenyl diphosphate + 2 Oxidized ferredoxin + H2O (R05884, EC 1.17.7.4). Catalysed by 4-hydroxy-3-methylbut-2-en-1-yl diphosphate reductase: ispH (CLAN_0614).
(8) Isopentenyl diphosphate <=> Dimethylallyl diphosphate. Reaction R01123. No gene is listed for this step.

## Methylcitrate cycle (module M00982, partly present)
(1) Oxaloacetate + Propanoyl-CoA <=> 2-Methylcitrate. 2-Methylcitrate + CoA <=> Propanoyl-CoA + Oxaloacetate + H2O (R00931, EC 2.3.3.5). Catalysed by 2-methylcitrate synthase: prpC.
(2) 2-Methylcitrate <=> 2-Methyl-trans-aconitate. Reaction R11263. No gene is listed for this step.
(3) 2-Methyl-trans-aconitate <=> (Z)-But-2-ene-1,2,3-tricarboxylate. Reaction R11264. No gene is listed for this step.
- Alternative to steps 2-3: 2-Methylcitrate <=> (Z)-But-2-ene-1,2,3-tricarboxylate. 2-Methylcitrate <=> (Z)-But-2-ene-1,2,3-tricarboxylate + H2O (R04424, EC 4.2.1.79). Catalysed by 2-methylcitrate dehydratase: prpD (CLAN_0438).
(4) (Z)-But-2-ene-1,2,3-tricarboxylate <=> (2S,3R)-3-Hydroxybutane-1,2,3-tricarboxylate. (2S,3R)-3-Hydroxybutane-1,2,3-tricarboxylate <=> (Z)-But-2-ene-1,2,3-tricarboxylate + H2O (R04425, EC 4.2.1.99). Catalysed by aconitate hydratase 2 / 2-methylisocitrate dehydratase: acnB.
(5) (2S,3R)-3-Hydroxybutane-1,2,3-tricarboxylate <=> Succinate. (2S,3R)-3-Hydroxybutane-1,2,3-tricarboxylate <=> Pyruvate + Succinate (R00409, EC 4.1.3.30). Catalysed by methylisocitrate lyase: prpB (CLAN_0440).
(6) Succinate <=> Fumarate. Reaction R02164 (frdA, frdB, frdC), as in step 8 of module M00009.
(7) Fumarate <=> (S)-Malate. Reaction R01082 (fumC), as in step 9 of module M00009.
(8) (S)-Malate <=> Oxaloacetate. Reaction R00342 (mdh), as in step 10 of module M00009. Alternatively: Reaction R00361 (mqo), as in step 10 of module M00009.

## Thiamine biosynthesis, prokaryotes, AIR (+ DXP/tyrosine) => TMP/TPP (module M00127, partly present)
(1) Sulfur-carrier protein <=> Adenylyl-[sulfur-carrier protein]. Sulfur-carrier protein + ATP <=> Adenylyl-[sulfur-carrier protein] + Diphosphate (R07459, EC 2.7.7.73). Catalysed by sulfur carrier protein ThiS adenylyltransferase: thiF (CLAN_0984).
(2) Adenylyl-[sulfur-carrier protein] <=> Thiocarboxy-[sulfur-carrier protein]. Reaction R07461. No gene is listed for this step.
(3) New starting compound: L-Tyrosine <=> Iminoglycine. L-Tyrosine + S-Adenosyl-L-methionine + Reduced acceptor <=> Iminoglycine + 4-Cresol + 5'-Deoxyadenosine + L-Methionine + Acceptor (R10246, EC 4.1.99.19). Catalysed by 2-iminoacetate synthase: thiH (CLAN_0986).
(4) 1-Deoxy-D-xylulose 5-phosphate + Iminoglycine + Thiocarboxy-[sulfur-carrier protein] <=> 2-[(2R,5Z)-2-Carboxy-4-methylthiazol-5(2H)-ylidene]ethyl phosphate. 1-Deoxy-D-xylulose 5-phosphate + Iminoglycine + Thiocarboxy-[sulfur-carrier protein] <=> 2-[(2R,5Z)-2-Carboxy-4-methylthiazol-5(2H)-ylidene]ethyl phosphate + Sulfur-carrier protein + 2 H2O (R10247, EC 2.8.1.10). Catalysed by thiazole synthase: thiG (CLAN_0985).
(5) 2-[(2R,5Z)-2-Carboxy-4-methylthiazol-5(2H)-ylidene]ethyl phosphate <=> 2-(2-Carboxy-4-methylthiazol-5-yl)ethyl phosphate. Reaction R09977. No gene is listed for this step.
(6) New starting compound: Aminoimidazole ribotide <=> 4-Amino-2-methyl-5-(phosphooxymethyl)pyrimidine. Aminoimidazole ribotide + S-Adenosyl-L-methionine <=> 4-Amino-2-methyl-5-(phosphooxymethyl)pyrimidine + 5'-Deoxyadenosine + L-Methionine + Formate + CO (R03472, EC 4.1.99.17). Catalysed by phosphomethylpyrimidine synthase: thiC (CLAN_1608).
(7) 4-Amino-2-methyl-5-(phosphooxymethyl)pyrimidine <=> 4-Amino-5-hydroxymethyl-2-methylpyrimidine diphosphate. ATP + 4-Amino-2-methyl-5-(phosphooxymethyl)pyrimidine <=> ADP + 4-Amino-5-hydroxymethyl-2-methylpyrimidine diphosphate (R04509, EC 2.7.4.7). Catalysed by hydroxymethylpyrimidine/phosphomethylpyrimidine kinase: thiD (CLAN_1101).
(8) 4-Amino-5-hydroxymethyl-2-methylpyrimidine diphosphate + 2-(2-Carboxy-4-methylthiazol-5-yl)ethyl phosphate <=> Thiamin monophosphate. 4-Amino-5-hydroxymethyl-2-methylpyrimidine diphosphate + 2-(2-Carboxy-4-methylthiazol-5-yl)ethyl phosphate <=> Thiamin monophosphate + Diphosphate + CO2 (R10712, EC 2.5.1.3). Catalysed by thiamine-phosphate pyrophosphorylase: thiE (CLAN_0580), CLAN_0906.
(9) Thiamin monophosphate <=> Thiamin diphosphate. ATP + Thiamin monophosphate <=> ADP + Thiamin diphosphate (R00617, EC 2.7.4.16). Catalysed by thiamine-monophosphate kinase: thiL (CLAN_0646).

## Methionine biosynthesis, aspartate => homoserine => methionine (module M00017, partly present)
(1) L-Aspartate <=> 4-Phospho-L-aspartate. Reaction R00480 (lysC), as in step 1 of module M00016.
(2) 4-Phospho-L-aspartate <=> L-Aspartate 4-semialdehyde. Reaction R02291 (asd), as in step 2 of module M00016.
(3) L-Aspartate 4-semialdehyde <=> L-Homoserine. Reaction R01773 (hom), as in step 3 of module M00018. Alternatively: Reaction R01775 (hom), as in step 3 of module M00018.
(4) L-Homoserine <=> O-Succinyl-L-homoserine. Succinyl-CoA + L-Homoserine <=> CoA + O-Succinyl-L-homoserine (R01777, EC 2.3.1.46). Catalysed by homoserine O-acetyltransferase/O-succinyltransferase: metX (CLAN_1071).
(5) O-Succinyl-L-homoserine <=> L-Cystathionine. Reaction R03260. No gene is listed for this step.
(6) From the product of step 3: L-Homoserine <=> O-Phospho-L-homoserine. Reaction R01771 (thrB), as in step 4 of module M00018.
(7) O-Phospho-L-homoserine <=> L-Cystathionine. Reaction R13363. No gene is listed for this step.
(8) L-Cystathionine <=> L-Homocysteine. Reaction R01286. No gene is listed for this step.
(9) L-Homocysteine <=> L-Methionine. 5-Methyltetrahydropteroyltri-L-glutamate + L-Homocysteine <=> Tetrahydropteroyltri-L-glutamate + L-Methionine (R04405, EC 2.1.1.14). Catalysed by 5-methyltetrahydropteroyltriglutamate--homocysteine methyltransferase: metE (CLAN_0804).

## De novo pyrimidine biosynthesis, glutamine (+ PRPP) => UMP (module M00051, partly present)
(1) L-Glutamine <=> Carbamoyl phosphate. 2 ATP + L-Glutamine + HCO3- + H2O <=> 2 ADP + Orthophosphate + L-Glutamate + Carbamoyl phosphate (R00575, EC 6.3.5.5). Catalysed by carbamoyl-phosphate synthase large subunit: carB (CLAN_0209); carbamoyl-phosphate synthase small subunit: carA (CLAN_1307).
(2) Carbamoyl phosphate <=> N-Carbamoyl-L-aspartate. Carbamoyl phosphate + L-Aspartate <=> Orthophosphate + N-Carbamoyl-L-aspartate (R01397, EC 2.1.3.2). Catalysed by aspartate carbamoyltransferase catalytic subunit: pyrB (CLAN_0236).
(3) N-Carbamoyl-L-aspartate <=> (S)-Dihydroorotate. (S)-Dihydroorotate + H2O <=> N-Carbamoyl-L-aspartate (R01993, EC 3.5.2.3). Catalysed by dihydroorotase: pyrC2 (CLAN_0235).
(4) (S)-Dihydroorotate <=> Orotate. (S)-Dihydroorotate + Quinone <=> Orotate + Hydroquinone (R01868, EC 1.3.5.2). Catalysed by dihydroorotate dehydrogenase: pyrD (CLAN_0893).
(5) Orotate + 5-Phospho-alpha-D-ribose 1-diphosphate <=> Orotidine 5'-phosphate. Orotidine 5'-phosphate + Diphosphate <=> Orotate + 5-Phospho-alpha-D-ribose 1-diphosphate (R01870, EC 2.4.2.10). Catalysed by orotate phosphoribosyltransferase: pyrE (CLAN_0135).
(6) Orotidine 5'-phosphate <=> UMP. Orotidine 5'-phosphate <=> UMP + CO2 (R00965, EC 4.1.1.23). Catalysed by orotidine-5'-phosphate decarboxylase: pyrF (CLAN_1282).

## Pyrimidine deoxyribonucleotide biosynthesis, UDP => dTTP (module M00938, partly present)
(1) UDP <=> dUDP. Reaction R02018 (nrdA, nrdB), as in step 7 of module M00053.
(2) dUDP <=> dUTP. Reaction R02331 (ndk), as in step 8 of module M00053.
(3) dUTP <=> dUMP. Reaction R02100. No gene is listed for this step.
(4) dUMP <=> dTMP. 5,10-Methylenetetrahydrofolate + dUMP + NADPH + H+ <=> Tetrahydrofolate + dTMP + NADP+ (R06613, EC 2.1.1.148). Catalysed by thymidylate synthase (FAD): thyX (CLAN_1468).
(5) dTMP <=> dTDP. ATP + dTMP <=> ADP + dTDP (R02094, EC 2.7.4.9). Catalysed by dTMP kinase: tmk (CLAN_0686).
(6) dTDP <=> dTTP. ATP + dTDP <=> ADP + dTTP (R02093, EC 2.7.4.6). Catalysed by nucleoside-diphosphate kinase: ndk.

## CMP-Pse5Ac7Ac biosynthesis, UDP-GlcNAc => CMP-Pse5Ac7Ac (module M01007, partly present)
(1) UDP-N-acetyl-alpha-D-glucosamine <=> UDP-2-acetamido-2,6-dideoxy-beta-L-arabino-hexos-4-ulose. UDP-N-acetyl-alpha-D-glucosamine <=> UDP-2-acetamido-2,6-dideoxy-beta-L-arabino-hexos-4-ulose + H2O (R09697, EC 4.2.1.115). Catalysed by UDP-N-acetylglucosamine 4,6-dehydratase: pseB (CLAN_1405).
(2) UDP-2-acetamido-2,6-dideoxy-beta-L-arabino-hexos-4-ulose <=> UDP-4-amino-4,6-dideoxy-N-acetyl-beta-L-altrosamine. UDP-4-amino-4,6-dideoxy-N-acetyl-beta-L-altrosamine + 2-Oxoglutarate <=> UDP-2-acetamido-2,6-dideoxy-beta-L-arabino-hexos-4-ulose + L-Glutamate (R09825, EC 2.6.1.92). Catalysed by UDP-4-amino-4,6-dideoxy-L-N-acetyl-beta-L-altrosamine transaminase: pseC (CLAN_1519).
(3) UDP-4-amino-4,6-dideoxy-N-acetyl-beta-L-altrosamine <=> UDP-2,4-bis(acetamido)-2,4,6-trideoxy-beta-L-altropyranose. UDP-4-amino-4,6-dideoxy-N-acetyl-beta-L-altrosamine + Acetyl-CoA <=> UDP-2,4-bis(acetamido)-2,4,6-trideoxy-beta-L-altropyranose + CoA (R09842, EC 2.3.1.202). Catalysed by UDP-4-amino-4,6-dideoxy-N-acetyl-beta-L-altrosamine N-acetyltransferase: pseH (CLAN_0193).
(4) UDP-2,4-bis(acetamido)-2,4,6-trideoxy-beta-L-altropyranose <=> 2,4-Bis(acetamido)-2,4,6-trideoxy-beta-L-altropyranose. Reaction R09834. No gene is listed for this step.
(5) 2,4-Bis(acetamido)-2,4,6-trideoxy-beta-L-altropyranose <=> Pseudaminic acid. 2,4-Bis(acetamido)-2,4,6-trideoxy-beta-L-altropyranose + Phosphoenolpyruvate + H2O <=> Pseudaminic acid + Orthophosphate (R09841, EC 2.5.1.97). Catalysed by pseudaminic acid synthase: pseI (CLAN_1240).
(6) Pseudaminic acid <=> CMP-pseudaminic acid. Pseudaminic acid + CTP <=> CMP-pseudaminic acid + Diphosphate (R09843, EC 2.7.7.81). Catalysed by pseudaminic acid cytidylyltransferase: pseF (CLAN_1235).

## Pantothenate biosynthesis, valine/L-aspartate => pantothenate (module M00119, partly present)
(1) L-Valine <=> 3-Methyl-2-oxobutanoic acid. Reaction R01214 (ilvE), as in step 5 of module M00019.
(2) 3-Methyl-2-oxobutanoic acid <=> 2-Dehydropantoate. 5,10-Methylenetetrahydrofolate + 3-Methyl-2-oxobutanoic acid + H2O <=> Tetrahydrofolate + 2-Dehydropantoate (R01226, EC 2.1.2.11). Catalysed by 3-methyl-2-oxobutanoate hydroxymethyltransferase: panB (CLAN_0481).
(3) 2-Dehydropantoate <=> (R)-Pantoate. Reaction R02472. No gene is listed for this step.
(4) New starting compound: L-Aspartate <=> beta-Alanine. L-Aspartate <=> beta-Alanine + CO2 (R00489, EC 4.1.1.11). Catalysed by aspartate 1-decarboxylase: panD (CLAN_1543).
(5) (R)-Pantoate + beta-Alanine <=> Pantothenate. ATP + (R)-Pantoate + beta-Alanine <=> AMP + Diphosphate + Pantothenate (R02473, EC 6.3.2.1). Catalysed by pantoate--beta-alanine ligase: panC (CLAN_1178).

## Pyridoxal phosphate biosynthesis, erythrose-4P => pyridoxal-P (module M00124, partly present)
(1) D-Erythrose 4-phosphate <=> 4-Phospho-D-erythronate. Reaction R01825. No gene is listed for this step.
(2) 4-Phospho-D-erythronate <=> 2-Oxo-3-hydroxy-4-phosphobutanoate. Reaction R04210. No gene is listed for this step.
(3) 2-Oxo-3-hydroxy-4-phosphobutanoate <=> O-Phospho-4-hydroxy-L-threonine. O-Phospho-4-hydroxy-L-threonine + 2-Oxoglutarate <=> 2-Oxo-3-hydroxy-4-phosphobutanoate + L-Glutamate (R05085, EC 2.6.1.52). Catalysed by phosphoserine aminotransferase: serC.
(4) O-Phospho-4-hydroxy-L-threonine <=> 2-Amino-3-oxo-4-phosphonooxybutyrate. O-Phospho-4-hydroxy-L-threonine + NAD+ <=> 2-Amino-3-oxo-4-phosphonooxybutyrate + NADH + H+ (R05681, EC 1.1.1.262). Catalysed by 4-hydroxythreonine-4-phosphate dehydrogenase: pdxA (CLAN_1031).
(5) 2-Amino-3-oxo-4-phosphonooxybutyrate <=> 3-Amino-2-oxopropyl phosphate. 2-Amino-3-oxo-4-phosphonooxybutyrate <=> 3-Amino-2-oxopropyl phosphate + CO2 (R07406, EC 1.1.1.262). Catalysed by 4-hydroxythreonine-4-phosphate dehydrogenase: pdxA.
